One subsystem of 556499.3 (emmamglass/ProbioticsAndWomensHealth), a genome-scale metabolic model of Propionibacterium acidifaciens: 16 reactions and 20 genes.
The model file names no subsystems; reactions are grouped by the subsystem or pathway that their identifiers have in BiGG, VMH, KEGG or MetaCyc, so a group may be only a fragment of its pathway.
Gene identifiers with a prefix, such as pacd:EGX94_06135, appear to be sequence matches in KEGG and can belong to other species.

1. Nad(P)(+) Transhydrogenase (B-Specific), EC 1.6.1.1, 1.6.1.2, 1.6.1.3
   NAD + NADPH <=> NADH + NADP  (cytosol)
   Genes: pacd:EGX94_06135 or pacd:EGX94_06130

2. L-aspartate:NADP+ oxidoreductase (deaminating), EC 1.4.1.21
   NADP + L-Aspartate <=> Iminoaspartate + NADPH + H+  (cytosol)
   Genes: ldn:H9L06_04415

3. L-aspartate:NAD+ oxidoreductase (deaminating), EC 1.4.1.21
   NAD + L-Aspartate <=> NADH + H+ + Iminoaspartate  (cytosol)
   Genes: ldn:H9L06_04415

4. Quinolinate Synthase, EC 2.5.1.72
   Glycerone-phosphate + Iminoaspartate => 2 H2O + Phosphate + H+ + Quinolinate  (cytosol)
   Genes: pacd:EGX94_12030

5. NAD diphosphatase, EC 3.6.1.22, 3.6.1.9
   H2O + NAD => AMP + 2 H+ + Nicotinamide ribonucleotide  (cytosol)
   Genes: psuw:WQ53_05400 or kbs:EPA93_18775 or pacd:EGX94_00560

6. Atp:Nicotinamide-Nucleotide Adenylyltransferase, Nucleus, EC 2.7.7.1, 2.7.7.18
   Nicotinamide ribonucleotide + ATP <=> NAD + PPi  (cytosol)
   Genes: mul:MUL_3692 or pacd:EGX94_11575

7. Nicotinamide-D-ribonucleotide amidohydrolase, EC 3.5.1.42
   H2O + Nicotinamide ribonucleotide <=> NH3 + Nicotinate ribonucleotide  (cytosol)
   Genes: pacd:EGX94_10965

8. Nicotinate Phosphoribosyltransferase, EC 2.4.2.11
   Nicotinate ribonucleotide + PPi <=> PRPP + Niacin  (cytosol)
   Genes: pacd:EGX94_01560

9. Nicotinamidase, EC 3.5.1.19, 3.5.1.4
   H2O + Nicotinamide <=> NH3 + Niacin  (cytosol)
   Genes: pacd:EGX94_01575

10. Atp:Nicotinamide-Nucleotide Adenylyltransferase, Nucleus, EC 2.7.7.1, 2.7.7.18
   ATP + Nicotinate ribonucleotide => Deamido-NAD + PPi  (cytosol)
   Genes: mul:MUL_3692 or pacd:EGX94_11575

11. Deamino-NAD+ nucleotidohydrolase, EC 3.6.1.22, 3.6.1.9
   H2O + Deamido-NAD <=> AMP + 2 H+ + Nicotinate ribonucleotide  (cytosol)
   Genes: psuw:WQ53_05400 or kbs:EPA93_18775 or pacd:EGX94_00560

12. Nad(+) Synthase (Glutamine-Hydrolysing), EC 6.3.5.1
   H2O + ATP + L-Glutamine + Deamido-NAD => NAD + PPi + AMP + L-Glutamate + 2 H+  (cytosol)
   Genes: pacd:EGX94_06720

13. Nicotinamide D-Ribonucleotide Phosphoribohydrolase, EC 3.2.2.14
   H2O + Nicotinamide ribonucleotide <=> H+ + Nicotinamide + alpha-D-Ribose 5-phosphate  (cytosol)

14. L-Aspartate Oxidase, EC 1.4.3.16
   O2 + L-Aspartate => H2O2 + Iminoaspartate  (cytosol)
   Genes: pacd:EGX94_12025 or pacd:EGX94_06145

15. Rxnbwi-19.X, EC 2.7.1.23
   ATP + NAD <=> NADP + ADP + H+  (cytosol)
   Genes: afs:AFR_33235 or pacd:EGX94_01885

16. N-ribosylnicotinamide ribohydrolase, EC 3.2.2.-, 3.2.2.1
   N-Ribosylnicotinamide + H2O => Nicotinamide + beta-D-Ribofuranose + H+  (cytosol)
   Genes: pacd:EGX94_05800 or pacd:EGX94_08705 or pacd:EGX94_05810

Subsystem: Nicotinate and nicotinamide metabolism